Pathway: Nitrogen metabolism - Psychrobacter sp. G
KEGG pathway pso00910
Organism: Psychrobacter sp. G (Prokaryotes > Bacteria > other Gammaproteobacteria > Psychrobacter)
Genes are placed on KEGG's reference pathway by orthology. The organism may not use every step.
Class: Metabolism > Energy metabolism

## Assimilatory nitrate reduction, nitrate => ammonia (module M00531, partly present)
1) Nitrate <=> Nitrite. Nitrite + Acceptor + H2O <=> Nitrate + Reduced acceptor (R00798, EC 1.7.99.-). Catalysed by assimilatory nitrate reductase catalytic subunit: PSYCG_06955.
2) Nitrite => Ammonia. Ammonia + 3 NAD+ + 2 H2O <=> Nitrite + 3 NADH + 3 H+ (R00787, EC 1.7.1.15, 1.7.1.4). Catalysed by nitrite reductase (NADH) large subunit: PSYCG_06935; nitrite reductase (NADH) small subunit: PSYCG_06930; nitrite reductase [NAD(P)H] large subunit: PSYCG_06950. Alternatively: Ammonia + 3 NADP+ + 2 H2O <=> Nitrite + 3 NADPH + 3 H+ (R00789, EC 1.7.1.4). Catalysed by nitrite reductase [NAD(P)H] large subunit: PSYCG_06950.

## Further reactions
Ammonia => L-Glutamine. ATP + L-Glutamate + Ammonia <=> ADP + Orthophosphate + L-Glutamine (R00253, EC 6.3.1.2). Catalysed by glutamine synthetase: PSYCG_04615, glnA (PSYCG_07545).
L-Glutamate <=> Ammonia. L-Glutamate + NADP+ + H2O <=> 2-Oxoglutarate + Ammonia + NADPH + H+ (R00248, EC 1.4.1.13, 1.4.1.4). Catalysed by glutamate dehydrogenase (NADP+): PSYCG_10525; glutamate synthase (NADPH) large chain: gltB (PSYCG_11715); glutamate synthase (NADPH) small chain: PSYCG_11710.
L-Glutamine => L-Glutamate. 2 L-Glutamate + NADP+ <=> L-Glutamine + 2-Oxoglutarate + NADPH + H+ (R00114, EC 1.4.1.13). Catalysed by glutamate synthase (NADPH) large chain: gltB; glutamate synthase (NADPH) small chain: PSYCG_11710.
CO2 => HCO3-. HCO3- + H+ <=> CO2 + H2O (R10092, EC 4.2.1.1). Catalysed by carbonic anhydrase: PSYCG_01425, PSYCG_09285; carbonic anhydrase: PSYCG_04670.
HCO3- + Cyanate => Carbamate. Cyanate + H+ + HCO3- <=> CO2 + Carbamate (R03546, EC 4.2.1.104). Catalysed by cyanate lyase: PSYCG_09280.
2-Nitropropane => Nitrite. Ethylnitronate + Oxygen + Reduced FMN <=> Acetaldehyde + Nitrite + FMN + H2O (R00025, EC 1.13.12.16). Catalysed by nitronate monooxygenase: PSYCG_00305.

## Other genes on the map
PSYCG_06940: MFS transporter [K02575]
